One subsystem of Gut microbiome atlas model msp_0070, a genome-scale metabolic model of Akkermansia muciniphila 2 (metagenomic species pangenome msp_0070): 13 reactions.
The model file names no subsystems; reactions are grouped by the subsystem or pathway that their identifiers have in BiGG, VMH, KEGG or MetaCyc, so a group may be only a fragment of its pathway.

- NADH + H+ + D-Glyceraldehyde → NAD + Glycerol in the cytosol. Glycerol:NAD+ oxidoreductase (EC 1.1.1.1, 1.1.1.2, 1.1.1.21, 1.1.1.72), no gene assigned.
- ATP + Glycerol → ADP + Glycerol-3-phosphate in the cytosol. ATP:glycerol 3-phosphotransferase (EC 2.7.1.30), no gene assigned.
- Glycerol-3-phosphate + Acyl-CoA → CoA + 1-Acyl-sn-glycerol 3-phosphate in the cytosol. acyl-CoA:sn-glycerol-3-phosphate 1-O-acyltransferase (EC 2.3.1.15), no gene assigned.
- 1-Acyl-sn-glycerol 3-phosphate + Acyl-CoA → CoA + 1,2-diacyl-sn-glycerol 3-phosphate in the cytosol. 1-acylglycerol-3-phosphate O-acyltransferase (EC 2.3.1.51), no gene assigned.
- NADPH + H+ + D-Glyceraldehyde → NADP + Glycerol in the cytosol. Glycerol:NADP+ oxidoreductase (EC 1.1.1.1, 1.1.1.2, 1.1.1.21, 1.1.1.72), no gene assigned.
- H2O + NAD + D-Glyceraldehyde → NADH + 2 H+ + Glycerate in the cytosol. D-Glyceraldehyde:NAD+ oxidoreductase (EC 1.2.1.3), no gene assigned.
- H2O + DGDG → Galactose + MGDG in the cytosol. Digalactosyl-diacylglycerol galactohydrolase (EC 3.2.1.22), no gene assigned.
- ATP + 1,2-Diacyl-sn-glycerol → ADP + 1,2-diacyl-sn-glycerol 3-phosphate in the cytosol. ATP:1,2-diacylglycerol 3-phosphotransferase (EC 2.7.1.107), no gene assigned.
- H2O + 1,2-Diacyl-sn-glycerol → Carboxylic acid + H+ + Glyceride in the cytosol. 1,2-Diacyl-sn-glycerol acylhydrolase (EC 3.1.1.3, 3.1.1.79), no gene assigned.
- UDP-glucose + 1,2-Diacyl-sn-glycerol ⇌ UDP + Glcbeta1->3acyl2Gro in the cytosol. UDPglucose:1,2-diacylglycerol 3-D-glucosyltransferase (EC 2.4.1.157), no gene assigned.
- UDP-glucose + Glcbeta1->3acyl2Gro ⇌ UDP + Diglucosyl-diacylglycerol in the cytosol. Diglucosyl diacylglycerol synthase (EC 2.4.1.-), no gene assigned.
- Phosphatidylglycerol + Diglucosyl-diacylglycerol ⇌ 1,2-Diacyl-sn-glycerol + Glycerophosphoglycoglycerolipid in the cytosol. Phosphatidylglycerol:membrane-derived-oligosaccharide-D-glucose (EC 2.7.8.20), no gene assigned.
- UDP-6-sulfoquinovose + 1,2-Diacyl-sn-glycerol ⇌ UDP + SQDG in the cytosol. UDP-sulfoquinovose:diacylglycerol alpha-D-sulfoquinovosyltransferase (EC 2.4.1.-), no gene assigned.

Subsystem: Glycerolipid metabolism